# Phenylalanine metabolism - Mesorhizobium sp. WSM4904
KEGG pathway mews00360
Organism: Mesorhizobium sp. WSM4904 (Prokaryotes > Bacteria > Alphaproteobacteria > Mesorhizobium)
The steps and any description are KEGG's general ones. This genome's genes are matched to them by orthology.
Only part of this genome's gene assignments is listed here.
Class: Metabolism > Amino acid metabolism

## Reactions
trans-Cinnamate => cis-3-(3-Carboxyethenyl)-3,5-cyclohexadiene-1,2-diol. trans-Cinnamate + Oxygen + NADH + H+ <=> cis-3-(3-Carboxyethenyl)-3,5-cyclohexadiene-1,2-diol + NAD+ (R06783, EC 1.14.12.19). Catalysed by 3-phenylpropionate/trans-cinnamate dioxygenase ferredoxin component: QAZ47_02645, QAZ47_15890.
2-Hydroxy-6-ketononatrienedioate => 2-Hydroxy-2,4-pentadienoate. 2-Hydroxy-6-ketononatrienedioate + H2O <=> 2-Hydroxy-2,4-pentadienoate + Fumarate (R06789, EC 3.7.1.14). Catalysed by 2-hydroxy-6-oxonona-2,4-dienedioate hydrolase: QAZ47_06370.
2-Hydroxy-6-oxonona-2,4-diene-1,9-dioate => Succinate + 2-Hydroxy-2,4-pentadienoate. 2-Hydroxy-2,4-pentadienoate + Succinate <=> 2-Hydroxy-6-oxonona-2,4-diene-1,9-dioate + H2O (R02603, EC 3.7.1.14). Catalysed by 2-hydroxy-6-oxonona-2,4-dienedioate hydrolase: QAZ47_06370.
Phenylpropanoate => cis-3-(Carboxy-ethyl)-3,5-cyclo-hexadiene-1,2-diol. Phenylpropanoate + Oxygen + NADH + H+ <=> cis-3-(Carboxy-ethyl)-3,5-cyclo-hexadiene-1,2-diol + NAD+ (R06782, EC 1.14.12.19). Catalysed by 3-phenylpropionate/trans-cinnamate dioxygenase ferredoxin component: QAZ47_02645, QAZ47_15890.
D-Phenylalanine <=> Phenylpyruvate. D-Phenylalanine + 2-Oxoglutarate <=> Phenylpyruvate + D-Glutamate (R01582, EC 2.6.1.21). Catalysed by D-alanine transaminase: QAZ47_21310.
2-Phenylacetamide => Phenylacetic acid. 2-Phenylacetamide + H2O <=> Phenylacetic acid + Ammonia (R02540, EC 3.5.1.4). Catalysed by amidase: QAZ47_10545.
L-Phenylalanine => 2-Phenylacetamide. L-Phenylalanine + Oxygen <=> 2-Phenylacetamide + CO2 (R00698, EC 1.11.1.21). Catalysed by catalase-peroxidase: katG (QAZ47_30310).
L-Phenylalanine => Phenethylamine. L-Phenylalanine <=> Phenethylamine + CO2 (R00699, EC 4.1.1.28). Catalysed by aromatic-L-amino-acid/L-tryptophan decarboxylase: QAZ47_12830, QAZ47_20190.
L-Phenylalanine => L-Tyrosine. Tetrahydrobiopterin + L-Phenylalanine + Oxygen <=> Dihydrobiopterin + L-Tyrosine + H2O (R01795, EC 1.14.16.1). Catalysed by phenylalanine-4-hydroxylase: phhA (QAZ47_03270).
